Fatty acid oxidation in Listeria monocytogenes serotype 7
Subsystem of Listeria_monocytogenes_serotype_7_SLCC_2482 (opencobra/cobratoolbox), a genome-scale metabolic model of Listeria monocytogenes serotype 7. It holds 19 reactions and 5 genes.

1. acetyl-CoA C-acyltransferase (butanoyl-CoA) (r) (ACACT2r), EC 2.3.1.16, 2.3.1.9
   Acetyl-CoA + Butanoyl-CoA <=> CoA + 3-Oxohexanoyl-CoA  (cytosol)
   Genes: 863767.5.peg.1472 or 863767.5.peg.1472

2. acetyl-CoA C-acyltransferase (hexanoyl-CoA) (r) (ACACT3r), EC 2.3.1.9
   Acetyl-CoA + Hexanoyl-CoA (n-C6:0CoA) <=> CoA + 3-Oxooctanoyl-CoA  (cytosol)
   Genes: 863767.5.peg.1472

3. acetyl-CoA C-acyltransferase (octanoyl-CoA) (r) (ACACT4r), EC 2.3.1.16, 2.3.1.9
   Acetyl-CoA + Octanoyl-CoA (n-C8:0CoA) <=> CoA + 3-Oxodecanoyl-CoA  (cytosol)
   Genes: 863767.5.peg.1472

4. acetyl-CoA C-acyltransferase (decanoyl-CoA) (r) (ACACT5r), EC 2.3.1.9
   Acetyl-CoA + Decanoyl-CoA (n-C10:0CoA) <=> CoA + 3-Oxododecanoyl-CoA  (cytosol)
   Genes: 863767.5.peg.1472

5. acetyl-CoA C-acyltransferase (dodecanoyl-CoA) (r) (ACACT6r), EC 2.3.1.16, 2.3.1.9
   Acetyl-CoA + Dodecanoyl-CoA (n-C12:0CoA) <=> CoA + 3-Oxotetradecanoyl-CoA  (cytosol)
   Genes: 863767.5.peg.1472

6. Acetyl-CoA ACP transacylase (ACOATA), EC 2.3.1.-, 2.3.1.179, 2.3.1.180
   acyl carrier protein + Acetyl-CoA <=> CoA + Acetyl-ACP  (cytosol)
   Genes: 863767.5.peg.2271 and 863767.5.peg.2270

7. fatty-acid--CoA ligase (tetradecanoate) (FACOAL140)
   CoA + ATP + tetradecanoate (n-C14:0) <=> AMP + Diphosphate + Tetradecanoyl-CoA (n-C14:0CoA)  (cytosol)
   Genes: 863767.5.peg.358

8. acetyl-CoA C-acyltransferase (tetradecanoyl-CoA) (r) (ACACT7r), EC 2.3.1.155, 2.3.1.16, 2.3.1.9
   Acetyl-CoA + Tetradecanoyl-CoA (n-C14:0CoA) <=> CoA + 3-oxopalmitoyl-CoA(4-)  (cytosol)
   Genes: 863767.5.peg.1472

9. fatty-acid--CoA ligase (hexadecanoate) (FACOAL160), EC 6.2.1.3
   CoA + ATP + Hexadecanoate (n-C16:0) <=> AMP + Diphosphate + Palmitoyl-CoA (n-C16:0CoA)  (cytosol)
   Genes: 863767.5.peg.358

10. fatty-acid--CoA ligase (hexadecenoate) (FACOAL161)
   CoA + ATP + Hexadecenoate (n-C16:1) <=> AMP + Diphosphate + Hexadecenoyl-CoA (n-C16:1CoA)  (cytosol)
   Genes: 863767.5.peg.358

11. fatty-acid--CoA ligase (octadecanoate) (FACOAL180), EC 6.2.1.3
   CoA + ATP + octadecanoate (n-C18:0) <=> AMP + Diphosphate + Stearoyl-CoA (n-C18:0CoA)  (cytosol)
   Genes: 863767.5.peg.358

12. fatty-acid--CoA ligase (octadecenoate) (FACOAL181)
   CoA + ATP + octadecenoate (n-C18:1) <=> AMP + Diphosphate + Octadecenoyl-CoA (n-C18:1CoA)  (cytosol)
   Genes: 863767.5.peg.358

13. fatty-acid--CoA ligase (ANTEISO15) (FACOALAI15)
   CoA + ATP + Fatty acid (Anteiso-C15:0) <=> AMP + Diphosphate + fa4coa,Anteiso-C15:0 CoA Anteisopentadecanoyl-CoA  (cytosol)
   Genes: 863767.5.peg.358

14. fatty-acid--CoA ligase (ANTEISO17) (FACOALAI17)
   CoA + ATP + Fatty acid (Anteiso-C17:0) <=> AMP + Diphosphate + fa12coa,Anteiso-C17:0 CoA Anteisoheptadecanoyl-CoA  (cytosol)
   Genes: 863767.5.peg.358

15. fatty-acid--CoA ligase (ISO14) (FACOALI14)
   CoA + ATP + Fatty acid (Iso-C14:0) <=> AMP + Diphosphate + fa1coa,Iso-C14:0 CoA Isotetradecanoyl-CoA  (cytosol)
   Genes: 863767.5.peg.358

16. fatty-acid--CoA ligase (ISO15) (FACOALI15)
   CoA + ATP + Fatty acid (Iso-C15:0) <=> AMP + Diphosphate + fa3coa,Iso-C15:0 CoA Isopentadecanoyl-CoA  (cytosol)
   Genes: 863767.5.peg.358

17. fatty-acid--CoA ligase (ISO16) (FACOALI16)
   CoA + ATP + Fatty acid (iso-C16:0) <=> AMP + Diphosphate + fa6coa,Iso-C16:0 CoA Isohexadecanoyl-CoA  (cytosol)
   Genes: 863767.5.peg.358

18. fatty-acid--CoA ligase (ISO17) (FACOALI17)
   CoA + ATP + Fatty acid (Iso-C17:0) <=> AMP + Diphosphate + fa11coa, Iso-C17:0 CoA Isoheptadecanoyl-CoA  (cytosol)
   Genes: 863767.5.peg.358

19. Malonyl-CoA-ACP transacylase (MCOATA), EC 2.3.1.-, 2.3.1.0, 2.3.1.39
   acyl carrier protein + Malonyl-CoA <=> CoA + Malonyl-[acyl-carrier protein]  (cytosol)
   Genes: 863767.5.peg.1874

Genes: 863767.5.peg.1472, 863767.5.peg.2271, 863767.5.peg.2270, 863767.5.peg.358, 863767.5.peg.1874